AGORA2 Lactobacillus buchneri ATCC 11577: Glycine, serine, alanine, and threonine metabolism
Organism: Lactobacillus buchneri ATCC 11577
19 reactions and 26 genes.
Reactions are grouped by the subsystem they have in other AGORA2 strains.

reaction | equation | compartment | EC | gene rule | PMID
L-2-amino-3-oxobutanoate decarboxylation (spontaneous) | L-2-amino-3-oxobutanoic acid + H+ -> ammonioacetone + CO2 | cytoplasm | 1.1.1.381 | - | -
aspartate kinase, irreversible | L-aspartate + ATP -> 4-Phospho-L-aspartate + ADP | cytoplasm | - | 525318.3.1544.peg or 525318.3.855.peg | -
aspartate-semialdehyde dehydrogenase | L-Aspartate 4-semialdehyde + NADP+ + phosphate <-> 4-Phospho-L-aspartate + H+ + NADPH | cytoplasm | 1.2.1.11 | 525318.3.1551_2.peg | -
betaine-aldehyde dehydrogenase | betaine aldehyde + H2O + NAD+ -> glycine betaine + 2 H+ + NADH | cytoplasm | 1.2.1.8 | 525318.3.peg.2328 | -
betaine-aldehyde dehydrogenase | betaine aldehyde + H2O + NADP+ -> glycine betaine + 2 H+ + NADPH | cytoplasm | 1.2.1.8 | 525318.3.peg.2328 | -
glycine cleavage complex | S-Aminomethyldihydrolipoylprotein + 5,6,7,8-Tetrahydrofolate -> Dihydrolipolprotein + 5,10-Methylenetetrahydrofolate + Ammonium | cytoplasm | 2.1.2.10 | (525318.3.peg.1183 and 525318.3.peg.1850) or 525318.3.peg.191 or 525318.3.peg.41 | -
glycine-cleavage complex | Dihydrolipolprotein + NAD+ -> H+ + Lipoylprotein + NADH | cytoplasm | 1.8.1.4 | (525318.3.peg.1183 and 525318.3.peg.1850) or 525318.3.peg.191 or 525318.3.peg.191 or 525318.3.peg.41 or 525318.3.peg.41 | -
Glycine Hydroxymethyltransferase, Reversible | L-serine + 5,6,7,8-Tetrahydrofolate <-> Glycine + H2O + 5,10-Methylenetetrahydrofolate | cytoplasm | 2.1.2.1 | 525318.3.1835.peg | -
homoserine dehydrogenase (NADH) | L-homoserine + NAD+ <-> L-Aspartate 4-semialdehyde + H+ + NADH | cytoplasm | 1.1.1.3 | 525318.3.856.peg | -
homoserine dehydrogenase (NADPH) | L-homoserine + NADP+ <-> L-Aspartate 4-semialdehyde + H+ + NADPH | cytoplasm | 1.1.1.3 | 525318.3.856.peg | -
homoserine kinase | ATP + L-homoserine -> ADP + H+ + O-phosphonato-L-homoserine(2-) | cytoplasm | 2.7.1.39 | 525318.3.1806_6.peg or 525318.3.858_6.peg | -
Threonine Synthase | H2O + O-phosphonato-L-homoserine(2-) -> phosphate + L-threonine | cytoplasm | 4.2.3.1 | 525318.3.857.peg | -
L-Threonine Deaminase | L-threonine -> 2-Oxobutanoate + Ammonium | cytoplasm | 4.3.1.19 | 525318.3.1475_1.peg | -
3-Phospho-D-glycerateNAD+ 2-oxidoreductase | 3-Phospho-D-glycerate + NAD+ <-> 3-phosphonatooxypyruvate(3-) + H+ + NADH | cytoplasm | 1.1.1.95 | 525318.3.1012.peg or 525318.3.15.peg or 525318.3.1612.peg or 525318.3.1690.peg or 525318.3.2186.peg or 525318.3.637.peg or 525318.3.665.peg | -
Phosphoserine Transaminase | 3-phosphonatooxypyruvate(3-) + L-glutamate -> 2-Oxoglutarate + O-Phospho-L-serine | cytoplasm | 2.6.1.52 | 525318.3.16_2.peg | -
d_Serine deaminase | D-serine -> Ammonium + Pyruvate | cytoplasm | 4.3.1.18 | 525318.3.peg.780 and 525318.3.peg.781 | -
serine-pyruvate aminotransferase | Pyruvate + L-serine <-> L-alanine + 3-hydroxypyruvate | cytoplasm | 2.6.1.51 | 525318.3.peg.1654 | -
glycerate dehydrogenase | H+ + 3-hydroxypyruvate + NADH <-> D-glycerate + NAD+ | cytoplasm | 1.1.1.29 | 525318.3.peg.1012 | -
Glycerate dehydrogenase (NADP) | H+ + 3-hydroxypyruvate + NADPH <-> D-glycerate + NADP+ | cytoplasm | 1.1.1.79, 1.1.1.81 | 525318.3.peg.1012 | -

Genes: 525318.3.1551_2.peg, 525318.3.1544.peg, 525318.3.855.peg, 525318.3.peg.2328, 525318.3.peg.1183, 525318.3.peg.1850, 525318.3.peg.191, 525318.3.peg.41, 525318.3.1835.peg, 525318.3.peg.1012, 525318.3.856.peg, 525318.3.1806_6.peg, 525318.3.858_6.peg, 525318.3.1012.peg, 525318.3.15.peg, 525318.3.1612.peg, 525318.3.1690.peg, 525318.3.2186.peg, 525318.3.637.peg, 525318.3.665.peg, 525318.3.16_2.peg, 525318.3.peg.780, 525318.3.peg.781, 525318.3.peg.1654, 525318.3.1475_1.peg, 525318.3.857.peg